De Novo Triacylglycerol Biosynthesis TG(20:0/i-15:0/i-17:0) (SMP0109393, PW110436)

Organism: Bos taurus
Category: Metabolite Pathway / Metabolic
Propagated by homology from SMP0034179

Summary:
A triglyceride (TG, triacylglycerol, TAG, or triacylglyceride) is an ester derived from glycerol and three fatty acids. Triglycerides are the main constituents of body fat in humans and other animals, as well as vegetable fat. They are also present in the blood to enable the bidirectional transference of adipose fat and blood glucose from the liver, and are a major component of human skin oils (Wikipedia). De novo biosynthesis of triglycerides is also known as the phosphatidic acid pathway, and it is mainly associated with the liver and adipose tissue. All membrane-localized enzymes are coloured dark green in the image. First, dihydroxyacetone phosphate (or glycerone phosphate) from glycolysis is used by the cytosolic enzyme glycerol-3-phosphate dehydrogenase [NAD(+)] to synthesize sn-glycerol 3-phosphate. Second, the mitochondrial outer membrane enzyme glycerol-3-phosphate acyltransferase esterifies an acyl-group to the sn-1 position of sn-glycerol 3-phosphate to form 1-acyl-sn-glycerol 3-phosphate (lysophosphatidic acid or LPA). The next three steps are localized to the endoplasmic reticulum membrane. The enzyme 1-acyl-sn-glycerol-3-phosphate acyltransferase converts LPA into phosphatidic acid (1,2-diacyl-sn-glycerol 3-phosphate) by esterifying an acyl-group to the sn-2 position of the glycerol backbone. Next, magnesium-dependent phosphatidate phosphatase catalyzes the conversion of phosphatidic acid into diacylglycerol. Last, the enzyme diacylglycerol O-acyltransferase synthesizes triacylglycerol from diacylglycerol and a fatty acyl-CoA.

Reactions:
1. NADH + Dihydroxyacetone phosphate + Hydrogen Ion => NAD + Glycerol 3-phosphate; enzyme: Glycerol-3-phosphate dehydrogenase [NAD(+)], cytoplasmic (GPD1)
2. Eicosanoyl-CoA + Glycerol 3-phosphate => Coenzyme A + LPA(20:0/0:0); enzyme: Dihydroxyacetone phosphate acyltransferase (GNPAT)
3. Transport: LPA(20:0/0:0) [Mitochondrial Outer Membrane] => LPA(20:0/0:0) [Endoplasmic Reticulum Membrane]
4. LPA(20:0/0:0) + Isopentadecanoyl-CoA => Coenzyme A + PA(20:0/i-15:0); enzyme: 1-acyl-sn-glycerol-3-phosphate acyltransferase alpha (AGPAT1)
5. Water + PA(20:0/i-15:0) => DG(20:0/i-15:0/0:0) + Phosphate; enzyme: Lipin 1 (LPIN1)
6. DG(20:0/i-15:0/0:0) + Isoheptadecanoyl-CoA => Coenzyme A + TG(20:0/i-15:0/i-17:0); enzyme: Diacylglycerol O-acyltransferase 1 (DGAT1)

Linked pathways:
Glycolysis via Dihydroxyacetone phosphate

Proteins:
Glycerol-3-phosphate dehydrogenase [NAD(+)], cytoplasmic (GPD1, Q5EA88); Dihydroxyacetone phosphate acyltransferase (GNPAT, A4IF87); Lipin 1 (LPIN1, E1BPE8); Diacylglycerol O-acyltransferase 1 (DGAT1, Q8MK44); 1-acyl-sn-glycerol-3-phosphate acyltransferase alpha (AGPAT1, Q95JH2)

Metabolites:
Coenzyme A; DG(20:0/i-15:0/0:0); Dihydroxyacetone phosphate; Eicosanoyl-CoA; Glycerol 3-phosphate; Hydrogen Ion; Isoheptadecanoyl-CoA; Isopentadecanoyl-CoA; LPA(20:0/0:0); NAD; NADH; PA(20:0/i-15:0); Phosphate; TG(20:0/i-15:0/i-17:0); Water

References:
PMID 8944226, PMID 16305752, PMID 11860120, PMID 19393038, PMID 11827942, PMID 12077321